Starch and sucrose metabolism in an organism or community that the file does not name
Subsystem of SRR9220787.asm1 (Gibbons-Lab/2021_microbiome_course_data), a genome-scale metabolic model of an organism or community that the file does not name. It holds 13 reactions and 13 genes.
The model file names no subsystems; reactions are grouped by the subsystem or pathway that their identifiers have in BiGG, VMH, KEGG or MetaCyc, so a group may be only a fragment of its pathway.

- Cellobiose 6 phosphate C12H21O14P + H2O → D-Glucose 6-phosphate + D-Glucose + 2 H+ in the cytosol. 6PHBG_2, encoded by k141_163_165 or k141_43_57.
- H2O + Alpha,alpha'-Trehalose 6-phosphate ⇌ D-Fructose + D-Glucose 6-phosphate in the cytosol. Beta-fructofuranosidase, encoded by k141_76_25.
- H2O + Maltose 6'-phosphate ⇌ D-Glucose 6-phosphate + D-Glucose in the cytosol. Maltose 6  phosphate glucosidase (EC 3.2.1.122), encoded by k141_43_57 or k141_76_25.
- Cellobiose + H2O ⇌ 2 D-Glucose in the cytosol. Beta-glucosidase (EC 3.2.1.21, 3.2.1.74), encoded by k141_139_65 or k141_155_79.
- 4 ADPglucose → 4 ADP + Glycogen 4 units linear glucan + 4 H+ in the cytosol. Glycogen synthase  ADPGlc   4 units, encoded by k141_59_54.
- Glycogen 4 units linear glucan → Branching glycogen 4 units in the cytosol. 1 4 alpha glucan branching enzyme  glyg4n   bglyg4n, encoded by k141_59_51.
- Branching glycogen 4 units + 4 Phosphate → 4 D-Glucose 1-phosphate in the cytosol. Glycogen phosphorylase  4 units, encoded by k141_59_55.
- Branching glycogen 4 units → Glycogen 4 units linear glucan in the cytosol. Glycogen debranching enzyme  bglyg4n   glyg4n, encoded by k141_59_52.
- Glycogen 4 units linear glucan + 4 Phosphate → 4 D-Glucose 1-phosphate in the cytosol. Glycogen phosphorylase  4 units, encoded by k141_59_55.
- Branching glycogen 4 units + H2O → Maltotetraose in the cytosol. Isoamylase, encoded by k141_59_52.
- H2O + Maltose → 2 D-Glucose in the cytosol. Alpha glucosidase (EC 3.2.1.20), encoded by k141_103_34 or k141_26_145.
- Maltose + Phosphate → H2O + Maltose 6'-phosphate in the cytosol. MNXR86162, encoded by k141_86_256.
- Beta D Glucose 1 phosphate → D-Glucose 6-phosphate in the cytosol. PGMT_2, encoded by k141_76_58.

Genes: k141_163_165, k141_43_57, k141_139_65, k141_155_79, k141_76_25, k141_59_51, k141_59_55, k141_59_54, k141_59_52, k141_103_34, k141_26_145, k141_86_256, k141_76_58